Glyoxylate and dicarboxylate metabolism in Helicobacter cinaedi
Subsystem of 213.62 (emmamglass/Bacterial_Pathogens_GENRE_Database), a genome-scale metabolic model of Helicobacter cinaedi. It holds 8 reactions and 21 genes.
The model file names no subsystems; reactions are grouped by the subsystem or pathway that their identifiers have in BiGG, VMH, KEGG or MetaCyc, so a group may be only a fragment of its pathway.
Identifiers like hcp:HCN_0720 are KEGG genes, often of other species, which seem to stand in for this genome's matching genes.

1. Phosphoglycolate Phosphatase, Glyoxysomal, EC 3.1.3.18
   2-Phosphoglycolate + H2O => Glycolate + Phosphate  (cytosol)
   Genes: hcp:HCN_0720 or mic:Mic7113_4688

2. (S)-2-Hydroxy-Acid Oxidase, EC 1.1.3.15
   O2 + Glycolate => H2O2 + Glyoxalate  (cytosol)
   Genes: hcp:HCN_0153 or ftc:DA46_2022 or hcb:HCBAA847_1972 or dao:Desac_0637 or ddl:Desdi_3091

3. Glycolate dehydrogenase (NAD), EC 1.1.1.26, 1.1.1.29, 1.1.99.14
   NAD + Glycolate <=> NADH + Glyoxalate + H+  (cytosol)
   Genes: hcp:HCN_1567

4. CAT, EC 1.11.1.21, 1.11.1.6
   2 H2O2 => 2 H2O + O2  (cytosol)
   Genes: rsa:RSal33209_0845 or hcp:HCN_1100 or hcp:HCN_0210

5. (2S)-ethylmalonyl-CoA epimerase, EC 5.1.99.1
   Ethylmalonyl-CoA <=> (2R)-ethylmalonyl-CoA  (cytosol)
   Genes: csm:CSUB8521_1494 or cjb:BN148_1301

6. (3R)-3-Hydroxybutanoyl-CoA hydro-lyase, EC 4.2.1.55
   (R)-3-Hydroxybutanoyl-CoA <=> Crotonyl-CoA + H2O  (cytosol)
   Genes: bfd:NCTC4823_02207

7. Formyltetrahydrofolate Hydrolase, EC 3.5.1.10
   H2O + 10-Formyltetrahydrofolate <=> Formate + H+ + Tetrahydrofolate  (cytosol)
   Genes: hcp:HCN_1084

8. Nad+ Oxidoreductase, EC 1.17.1.9, 1.2.1.2
   Formate + NAD => CO2 + NADH  (cytosol)
   Genes: hcp:HCN_0590 or teh:GKE56_07125 or had:CDV25_02075 or hbl:XJ32_00010 or hcp:HCN_2027 or hcp:HCN_0591